Reactions with no subsystem in Yarrowia lipolytica (part 3 of 3)
Subsystem of v4.1.2 (Halion1/dFBA-Y.lipo), a genome-scale metabolic model of Yarrowia lipolytica. It holds 669 reactions and 183 genes.

reaction | equation | compartment | EC | gene rule | PMID
y002084: tryptophol transport | tryptophol [cytoplasm] <-> tryptophol [extracellular] | several | - | - | -
y002085: tryptophol transport | tryptophol [cytoplasm] <-> tryptophol [mitochondrion] | several | - | - | -
y002094: water diffusion | H2O [cytoplasm] <-> H2O [endoplasmic reticulum] | several | - | - | -
y002095: water diffusion | H2O [cytoplasm] <-> H2O [Golgi] | several | - | - | -
y002096: water diffusion | H2O [cytoplasm] <-> H2O [mitochondrion] | several | - | - | -
y002097: water diffusion | H2O [cytoplasm] <-> H2O [nucleus] | several | - | - | -
y002098: water diffusion | H2O [cytoplasm] <-> H2O [peroxisome] | several | - | - | -
y002099: water diffusion | H2O [cytoplasm] <-> H2O [vacuole] | several | - | - | -
y002101: xanthine transport | 9H-xanthine [extracellular] <-> 9H-xanthine [cytoplasm] | several | - | - | -
y001091: xanthine phosphoribosyltransferase | 9H-xanthine + PRPP -> diphosphate + xanthosine-5-phosphate | cytoplasm | 2.4.2.- | YALI0E16753g | -
y002103: xanthosine transport | xanthosine [extracellular] -> xanthosine [cytoplasm] | several | - | - | -
y002105: xylitol transport | xylitol [extracellular] <-> xylitol [cytoplasm] | several | - | - | -
y002125: coenzyme A transport | CoA [cytoplasm] <-> CoA [lipid particle] | several | - | - | 22672422
y002136: 14-demethyllanosterol transport | 14-demethyllanosterol [extracellular] <-> 14-demethyllanosterol [cytoplasm] | several | - | - | -
y002139: ergosta-5,7,22,24(28)-tetraen-3beta-ol transport | ergosta-5,7,22,24(28)-tetraen-3beta-ol [extracellular] <-> ergosta-5,7,22,24(28)-tetraen-3beta-ol [cytoplasm] | several | - | - | -
y001754: ergosta-5,6,22,24,(28)-tetraen-3beta-ol transport | ergosta-5,7,22,24(28)-tetraen-3beta-ol [cytoplasm] <-> ergosta-5,7,22,24(28)-tetraen-3beta-ol [endoplasmic reticulum] | several | - | - | -
y002148: 3-hydroxyacyl-thioester dehydratase (trans-but-2-enoyl-ACP) | 3-hydroxybutanoyl-ACP <-> H2O + trans-but-2-enoyl-ACP | mitochondrion | 4.2.1.- | YALI0A19096g | 15387819
y002149: 3-hydroxyacyl-thioester dehydratase (trans-hex-2-enoyl-ACP) | 3-hydroxyhexanoyl-ACP <-> H2O + trans-hex-2-enoyl-ACP | mitochondrion | 4.2.1.- | YALI0A19096g | 15387819
y002150: 3-hydroxyacyl-thioester dehydratase (trans-oct-2-enoyl-ACP) | 3-hydroxyoctanoyl-ACP <-> H2O + trans-oct-2-enoyl-ACP | mitochondrion | 4.2.1.- | YALI0A19096g | 15387819
y002184: octanoate (n-C8:0) transport | octanoate [extracellular] <-> octanoate [cytoplasm] | several | - | - | -
y001776: fatty acid transport | octanoate [cytoplasm] <-> octanoate [peroxisome] | several | - | - | -
y002185: decanoate (n-C10:0) transport | decanoate [extracellular] <-> decanoate [cytoplasm] | several | - | - | -
y001770: fatty acid transport | decanoate [cytoplasm] <-> decanoate [peroxisome] | several | - | - | -
y002186: laurate (n-C12:0) transport | laurate [extracellular] <-> laurate [cytoplasm] | several | - | - | -
y001771: fatty acid transport | laurate [cytoplasm] <-> laurate [peroxisome] | several | - | - | -
y003508: laurate transport, cytoplasm-ER membrane | laurate [cytoplasm] <-> laurate [endoplasmic reticulum membrane] | several | - | - | -
y003681: laurate transport, ER membrane-lipid particle | laurate [endoplasmic reticulum membrane] <-> laurate [lipid particle] | several | - | - | -
y002190: butyrate (n-C4:0) transport | butyrate [extracellular] <-> butyrate [cytoplasm] | several | - | - | -
y002229: butyrate (n-C4:0) transport, cytoplasm-peroxisome | butyrate [cytoplasm] <-> butyrate [peroxisome] | several | - | - | -
y002191: hexanoate (n-C6:0) transport | hexanoate [extracellular] <-> hexanoate [cytoplasm] | several | - | - | -
y002230: hexanoate (n-C6:0) transport, cytoplasm-peroxisome | hexanoate [cytoplasm] <-> hexanoate [peroxisome] | several | - | - | -
y002192: octadecenoate (n-C18:1) transport | oleate [extracellular] <-> oleate [cytoplasm] | several | - | - | -
y002231: octadecenoate (n-C18:1) transport, cytoplasm-peroxisome | oleate [cytoplasm] <-> oleate [peroxisome] | several | - | - | -
y003513: oleate transport, cytoplasm-ER membrane | oleate [cytoplasm] <-> oleate [endoplasmic reticulum membrane] | several | - | - | -
y003574: octadecenoate (n-C18:1) transport, cytoplasm-lipid particle | oleate [cytoplasm] <-> oleate [lipid particle] | several | - | - | -
y003611: oleate transport, cell envelope-cytoplasm | oleate [cell envelope] <-> oleate [cytoplasm] | several | - | - | -
y002213: fatty-acid--CoA ligase (behenate), ER membrane | CoA + ATP + behenate <-> docosanoyl-CoA + AMP + diphosphate | endoplasmic reticulum membrane | - | YALI0E16016g | 22345606
y003522: docosanoyl-CoA transport, cytoplasm-ER membrane | docosanoyl-CoA [cytoplasm] <-> docosanoyl-CoA [endoplasmic reticulum membrane] | several | - | - | -
y002216: fatty-acid--CoA ligase (behenate), lipid particle | CoA + ATP + behenate <-> diphosphate + AMP + docosanoyl-CoA | lipid particle | - | YALI0E16016g | 22345606
y003598: docosanoyl-CoA transport, lipid particle-cytoplasm | docosanoyl-CoA [lipid particle] <-> docosanoyl-CoA [cytoplasm] | several | - | - | -
y003613: docosanoyl-CoA transport, cell envelope-cytoplasm | docosanoyl-CoA [cell envelope] <-> docosanoyl-CoA [cytoplasm] | several | - | - | -
y002248: 2-enoyl-CoA hydratase (3-hydroxydecanoyl-CoA) | H2O + trans-dec-2-enoyl-CoA -> (R)-3-hydroxydecanoyl-CoA | peroxisome | 1.1.1.n12, 4.2.1.119 | YALI0E15378g | 12697341
y002266: 3-hydroxyacyl-CoA dehydrogenase (3-oxodecanoyl-CoA) | NAD + (R)-3-hydroxydecanoyl-CoA -> 3-oxodecanoyl-CoA + H+ + NADH | peroxisome | 1.1.1.n12, 4.2.1.119 | YALI0E15378g | 12697341
y002249: 2-enoyl-CoA hydratase (3-hydroxydodecanoyl-CoA) | H2O + trans-dodec-2-enoyl-CoA -> (R)-3-hydroxylauroyl-CoA | peroxisome | 1.1.1.n12, 4.2.1.119 | YALI0E15378g | 12697341
y002267: 3-hydroxyacyl-CoA dehydrogenase (3-oxododecanoyl-CoA) | NAD + (R)-3-hydroxylauroyl-CoA -> 3-oxolauroyl-CoA + H+ + NADH | peroxisome | 1.1.1.n12, 4.2.1.119 | YALI0E15378g | 12697341
y002250: 2-enoyl-CoA hydratase (3-hydroxytetradecanoyl-CoA) | H2O + trans-tetradec-2-enoyl-CoA -> (S)-3-hydroxytetradecanoyl-CoA | peroxisome | 1.1.1.n12, 4.2.1.119 | YALI0E15378g | 12697341
y000057: 3-hydroxyacyl-CoA dehydrogenase (3-oxotetradecanoyl-CoA) | NAD + (S)-3-hydroxytetradecanoyl-CoA -> 3-oxotetradecanoyl-CoA + H+ + NADH | peroxisome | 1.1.1.n12, 4.2.1.119 | YALI0E15378g | -
y002251: 2-enoyl-CoA hydratase (3-hydroxyhexadecanoyl-CoA) | H2O + hexadec-2-enoyl-CoA -> (S)-3-hydroxypalmitoyl-CoA | peroxisome | 1.1.1.n12, 4.2.1.119 | YALI0E15378g | 12697341
y002268: 3-hydroxyacyl-CoA dehydrogenase (3-oxohexadecanoyl-CoA) | NAD + (S)-3-hydroxypalmitoyl-CoA -> 3-oxopalmitoyl-CoA + H+ + NADH | peroxisome | 1.1.1.n12, 4.2.1.119 | YALI0E15378g | 12697341
y002252: 2-enoyl-CoA hydratase (3-hydroxyoctadecanoyl-CoA) | H2O + trans-octadec-2-enoyl-CoA -> 3-hydroxyoctadecanoyl-CoA | peroxisome | 1.1.1.n12, 4.2.1.119 | YALI0E15378g | 12697341
y002269: 3-hydroxyacyl-CoA dehydrogenase (3-oxooctadecanoyl-CoA) | NAD + 3-hydroxyoctadecanoyl-CoA -> 3-oxooctadecanoyl-CoA + H+ + NADH | peroxisome | 1.1.1.n12, 4.2.1.119 | YALI0E15378g | 12697341
y002253: 2-enoyl-CoA hydratase (3-hydroxyhexacosanoyl-CoA) | H2O + trans-hexacos-2-enoyl-CoA -> (S)-3-hydroxyhexacosanoyl-CoA | peroxisome | 1.1.1.n12, 4.2.1.119 | YALI0E15378g | 12697341
y002270: 3-hydroxyacyl-CoA dehydrogenase (3-oxohexacosanoyl-CoA) | NAD + (S)-3-hydroxyhexacosanoyl-CoA -> 3-oxohexacosanoyl-CoA + H+ + NADH | peroxisome | 1.1.1.n12, 4.2.1.119 | YALI0E15378g | 12697341
y002254: 2-enoyl-CoA hydratase (3-hydroxybutanoyl-CoA) | H2O + trans-but-2-enoyl-CoA -> (R)-3-hydroxybutanoyl-CoA | peroxisome | 1.1.1.n12, 4.2.1.119 | YALI0E15378g | 12697341
y002271: 3-hydroxyacyl-CoA dehydrogenase (3-oxobutanoyl-CoA) | NAD + (R)-3-hydroxybutanoyl-CoA -> H+ + acetoacetyl-CoA + NADH | peroxisome | 1.1.1.n12, 4.2.1.119 | YALI0E15378g | 12697341
y002255: 2-enoyl-CoA hydratase (3-hydroxyhexanoyl-CoA) | H2O + trans-hex-2-enoyl-CoA -> (R)-3-hydroxyhexanoyl-CoA | peroxisome | 1.1.1.n12, 4.2.1.119 | YALI0E15378g | 12697341
y002272: 3-hydroxyacyl-CoA dehydrogenase (3-oxohexanoyl-CoA) | NAD + (R)-3-hydroxyhexanoyl-CoA -> H+ + 3-oxohexanoyl-CoA + NADH | peroxisome | 1.1.1.n12, 4.2.1.119 | YALI0E15378g | 12697341
y002256: 2-enoyl-CoA hydratase (3-hydroxyoctanoyl-CoA) | H2O + trans-oct-2-enoyl-CoA -> (R)-3-hydroxyoctanoyl-CoA | peroxisome | 1.1.1.n12, 4.2.1.119 | YALI0E15378g | 12697341
y002273: 3-hydroxyacyl-CoA dehydrogenase (3-oxooctanoyl-CoA) | NAD + (R)-3-hydroxyoctanoyl-CoA -> H+ + 3-oxooctanoyl-CoA + NADH | peroxisome | 1.1.1.n12, 4.2.1.119 | YALI0E15378g | 12697341
y002257: 2-enoyl-CoA hydratase (3-hydroxyicosanoyl-CoA) | H2O + trans-icos-2-enoyl-CoA -> (R)-3-hydroxyicosanoyl-CoA | peroxisome | 1.1.1.n12, 4.2.1.119 | YALI0E15378g | 12697341
y002274: 3-hydroxyacyl-CoA dehydrogenase (3-oxoicosanoyl-CoA) | NAD + (R)-3-hydroxyicosanoyl-CoA -> H+ + 3-oxoicosanoyl-CoA + NADH | peroxisome | 1.1.1.n12, 4.2.1.119 | YALI0E15378g | 12697341
y002258: 2-enoyl-CoA hydratase (3-hydroxydocosanoyl-CoA) | H2O + trans-docos-2-enoyl-CoA -> (R)-3-hydroxydocosanoyl-CoA | peroxisome | 1.1.1.n12, 4.2.1.119 | YALI0E15378g | 12697341
y002275: 3-hydroxyacyl-CoA dehydrogenase (3-oxodocosanoyl-CoA) | NAD + (R)-3-hydroxydocosanoyl-CoA -> H+ + 3-oxodocosanoyl-CoA + NADH | peroxisome | 1.1.1.n12, 4.2.1.119 | YALI0E15378g | 12697341
y002259: 2-enoyl-CoA hydratase (3-hydroxytetracosanoyl-CoA) | H2O + trans-tetracos-2-enoyl-CoA -> (R)-3-hydroxytetracosanoyl-CoA | peroxisome | 1.1.1.n12, 4.2.1.119 | YALI0E15378g | 12697341
y002276: 3-hydroxyacyl-CoA dehydrogenase (3-oxotetracosanoyl-CoA) | NAD + (R)-3-hydroxytetracosanoyl-CoA -> H+ + 3-oxotetracosanoyl-CoA + NADH | peroxisome | 1.1.1.n12, 4.2.1.119 | YALI0E15378g | 12697341
y002260: 2-enoyl-CoA hydratase (3-hydroxy-cis-hexadec-9-enoyl-CoA) | H2O + trans-2,cis-9-hexadecadienoyl-CoA -> (R)-3-hydroxy-cis-hexadec-9-enoyl-CoA | peroxisome | 1.1.1.n12, 4.2.1.119 | YALI0E15378g | 12697341
y002277: 3-hydroxyacyl-CoA dehydrogenase (3-oxo-cis-hexadec-9-enoyl-CoA) | NAD + (R)-3-hydroxy-cis-hexadec-9-enoyl-CoA -> H+ + 3-oxo-cis-hexadec-9-enoyl-CoA + NADH | peroxisome | 1.1.1.n12, 4.2.1.119 | YALI0E15378g | 12697341
y002261: 2-enoyl-CoA hydratase (3-hydroxy-cis-tetradec-7-enoyl-CoA) | H2O + trans-2,cis-7-tetradecadienoyl-CoA -> (R)-3-hydroxy-cis-tetradec-7-enoyl-CoA | peroxisome | 1.1.1.n12, 4.2.1.119 | YALI0E15378g | 12697341
y002278: 3-hydroxyacyl-CoA dehydrogenase (3-oxo-cis-tetradec-7-enoyl-CoA) | NAD + (R)-3-hydroxy-cis-tetradec-7-enoyl-CoA -> H+ + 3-oxo-cis-tetradec-7-enoyl-CoA + NADH | peroxisome | 1.1.1.n12, 4.2.1.119 | YALI0E15378g | 12697341
y002262: 2-enoyl-CoA hydratase (3-hydroxy-cis-dodec-5-enoyl-CoA) | H2O + trans-2,cis-5-dodecadienoyl-CoA -> (R)-3-hydroxy-cis-dodec-5-enoyl-CoA | peroxisome | 1.1.1.n12, 4.2.1.119 | YALI0E15378g | 12697341
y002279: 3-hydroxyacyl-CoA dehydrogenase (3-oxo-cis-dodec-5-enoyl-CoA) | NAD + (R)-3-hydroxy-cis-dodec-5-enoyl-CoA -> H+ + 3-oxo-cis-dodec-5-enoyl-CoA + NADH | peroxisome | 1.1.1.n12, 4.2.1.119 | YALI0E15378g | 12697341
y002263: 2-enoyl-CoA hydratase (3-hydroxy-cis-octadec-9-enoyl-CoA) | H2O + trans-2,cis-9-octadecadienoyl-CoA -> (R)-3-hydroxy-cis-octadec-9-enoyl-CoA | peroxisome | 1.1.1.n12, 4.2.1.119 | YALI0E15378g | 12697341
y002280: 3-hydroxyacyl-CoA dehydrogenase (3-oxo-cis-octadec-9-enoyl-CoA) | NAD + (R)-3-hydroxy-cis-octadec-9-enoyl-CoA -> H+ + 3-oxo-cis-octadec-9-enoyl-CoA + NADH | peroxisome | 1.1.1.n12, 4.2.1.119 | YALI0E15378g | 12697341
y002264: 2-enoyl-CoA hydratase (3-hydroxy-cis-hexadec-7-enoyl-CoA) | H2O + trans-2,cis-7-hexadecadienoyl-CoA -> (R)-3-hydroxy-cis-hexadec-7-enoyl-CoA | peroxisome | 1.1.1.n12, 4.2.1.119 | YALI0E15378g | 12697341
y002281: 3-hydroxyacyl-CoA dehydrogenase (3-oxo-cis-hexadec-7-enoyl-CoA) | NAD + (R)-3-hydroxy-cis-hexadec-7-enoyl-CoA -> H+ + 3-oxo-cis-hexadec-7-enoyl-CoA + NADH | peroxisome | 1.1.1.n12, 4.2.1.119 | YALI0E15378g | 12697341
y002265: 2-enoyl-CoA hydratase (3-hydroxy-cis-tetradec-5-enoyl-CoA) | H2O + trans-2,cis-5-tetradecadienoyl-CoA -> (R)-3-hydroxy-cis-tetradec-5-enoyl-CoA | peroxisome | 1.1.1.n12, 4.2.1.119 | YALI0E15378g | 12697341
y002282: 3-hydroxyacyl-CoA dehydrogenase (3-oxo-cis-tetradec-5-enoyl-CoA) | NAD + (R)-3-hydroxy-cis-tetradec-5-enoyl-CoA -> H+ + 3-oxo-cis-tetradec-5-enoyl-CoA + NADH | peroxisome | 1.1.1.n12, 4.2.1.119 | YALI0E15378g | 12697341
y003514: malonyl-CoA transport, cytoplasm-ER membrane | malonyl-CoA [cytoplasm] <-> malonyl-CoA [endoplasmic reticulum membrane] | several | - | - | -
y003515: lauroyl-CoA transport, cytoplasm-ER membrane | lauroyl-CoA [cytoplasm] <-> lauroyl-CoA [endoplasmic reticulum membrane] | several | - | - | -
y003516: myristoyl-CoA transport, cytoplasm-ER membrane | myristoyl-CoA [cytoplasm] <-> myristoyl-CoA [endoplasmic reticulum membrane] | several | - | - | -
y003517: palmitoyl-CoA transport, cytoplasm-ER membrane | palmitoyl-CoA [cytoplasm] <-> palmitoyl-CoA [endoplasmic reticulum membrane] | several | - | - | -
y003518: palmitoleoyl-CoA transport, cytoplasm-ER membrane | palmitoleoyl-CoA [cytoplasm] <-> palmitoleoyl-CoA [endoplasmic reticulum membrane] | several | - | - | -
y003519: stearoyl-CoA transport, cytoplasm-ER membrane | stearoyl-CoA [cytoplasm] <-> stearoyl-CoA [endoplasmic reticulum membrane] | several | - | - | -
y003520: oleoyl-CoA transport, cytoplasm-ER membrane | oleoyl-CoA [cytoplasm] <-> oleoyl-CoA [endoplasmic reticulum membrane] | several | - | - | -
y003525: H+ transport, cytoplasm-ER membrane | H+ [cytoplasm] <-> H+ [endoplasmic reticulum membrane] | several | - | - | -
y003526: H2O transport, cytoplasm-ER membrane | H2O [cytoplasm] <-> H2O [endoplasmic reticulum membrane] | several | - | - | -
y003527: CO2 transport, cytoplasm-ER membrane | CO2 [cytoplasm] <-> CO2 [endoplasmic reticulum membrane] | several | - | - | -
y003528: coenzyme A transport, cytoplasm-ER membrane | CoA [cytoplasm] <-> CoA [endoplasmic reticulum membrane] | several | - | - | -
y003529: NADPH transport, cytoplasm-ER membrane | NADPH [cytoplasm] <-> NADPH [endoplasmic reticulum membrane] | several | - | - | -
y003530: NADP(+) transport, cytoplasm-ER membrane | NADP(+) [cytoplasm] <-> NADP(+) [endoplasmic reticulum membrane] | several | - | - | -
y003531: O2 transport, cytoplasm-ER membrane | oxygen [cytoplasm] <-> oxygen [endoplasmic reticulum membrane] | several | - | - | -
y003532: NADH transport, cytoplasm-ER membrane | NADH [cytoplasm] <-> NADH [endoplasmic reticulum membrane] | several | - | - | -
y003533: NAD transport, cytoplasm-ER membrane | NAD [cytoplasm] <-> NAD [endoplasmic reticulum membrane] | several | - | - | -
y003534: glycerol 3-phosphate transport, cytoplasm-ER membrane | glycerol 3-phosphate [cytoplasm] <-> glycerol 3-phosphate [endoplasmic reticulum membrane] | several | - | - | -
y003536: diphosphate transport, cytoplasm-ER membrane | diphosphate [cytoplasm] <-> diphosphate [endoplasmic reticulum membrane] | several | - | - | -
y003537: phosphate transport, cytoplasm-ER membrane | phosphate [cytoplasm] <-> phosphate [endoplasmic reticulum membrane] | several | - | - | -
y003538: CTP transport, cytoplasm-ER membrane | CTP [cytoplasm] <-> CTP [endoplasmic reticulum membrane] | several | - | - | -
y003540: CMP transport, cytoplasm-ER membrane | CMP [cytoplasm] <-> CMP [endoplasmic reticulum membrane] | several | - | - | -
y003541: CDP-ethanolamine transport, cytoplasm-ER membrane | CDP-ethanolamine [cytoplasm] <-> CDP-ethanolamine [endoplasmic reticulum membrane] | several | - | - | -
y003542: CDP-choline transport, cytoplasm-ER membrane | CDP-choline [cytoplasm] <-> CDP-choline [endoplasmic reticulum membrane] | several | - | - | -
y003543: ATP transport, cytoplasm-ER membrane | ATP [cytoplasm] <-> ATP [endoplasmic reticulum membrane] | several | - | - | -
y003544: AMP transport, cytoplasm-ER membrane | AMP [cytoplasm] <-> AMP [endoplasmic reticulum membrane] | several | - | - | -
y003575: lauroyl-CoA transport, cytoplasm-lipid particle | lauroyl-CoA [cytoplasm] <-> lauroyl-CoA [lipid particle] | several | - | - | -
y003576: myristoyl-CoA transport, cytoplasm-lipid particle | myristoyl-CoA [cytoplasm] <-> myristoyl-CoA [lipid particle] | several | - | - | -
y003577: palmitoyl-CoA transport, cytoplasm-lipid particle | palmitoyl-CoA [cytoplasm] <-> palmitoyl-CoA [lipid particle] | several | - | - | -
y003578: palmitoleoyl-CoA transport, cytoplasm-lipid particle | palmitoleoyl-CoA [cytoplasm] <-> palmitoleoyl-CoA [lipid particle] | several | - | - | -
y003579: stearoyl-CoA transport, cytoplasm-lipid particle | stearoyl-CoA [cytoplasm] <-> stearoyl-CoA [lipid particle] | several | - | - | -
y003580: oleoyl-CoA transport, cytoplasm-lipid particle | oleoyl-CoA [cytoplasm] <-> oleoyl-CoA [lipid particle] | several | - | - | -
y003581: glycerol 3-phosphate transport, cytoplasm-lipid particle | glycerol 3-phosphate [cytoplasm] <-> glycerol 3-phosphate [lipid particle] | several | - | - | -
y003583: NADPH transport, cytoplasm-lipid particle | NADPH [cytoplasm] <-> NADPH [lipid particle] | several | - | - | -
y003584: NADP(+) transport, cytoplasm-lipid particle | NADP(+) [cytoplasm] <-> NADP(+) [lipid particle] | several | - | - | -
y003585: ATP transport, cytoplasm-lipid particle | ATP [cytoplasm] <-> ATP [lipid particle] | several | - | - | -
y003586: AMP transport, cytoplasm-lipid particle | AMP [cytoplasm] <-> AMP [lipid particle] | several | - | - | -
y003587: diphosphate transport, cytoplasm-lipid particle | diphosphate [cytoplasm] <-> diphosphate [lipid particle] | several | - | - | -
y003596: H2O transport, cytoplasm-lipid particle | H2O [cytoplasm] <-> H2O [lipid particle] | several | - | - | -
y003597: glycerol transport, lipid particle-cytoplasm | glycerol [lipid particle] <-> glycerol [cytoplasm] | several | - | - | -
y001172: glycerol transport via channel | glycerol [cytoplasm] -> glycerol [extracellular] | several | - | YALI0E05665g or YALI0F00462g | -
y001171: glycerol transport | glycerol [extracellular] + H+ [extracellular] -> glycerol [cytoplasm] + H+ [cytoplasm] | several | - | YALI0E30283g | 15703210, 21623372
y300079: glycerol transport, mm - cy | glycerol [mitochondrial membrane] <-> glycerol [cytoplasm] | several | - | - | -
y003601: ATP transport, cytoplasm-cell envelope | ATP [cytoplasm] <-> ATP [cell envelope] | several | - | - | -
y003602: ADP transport, cytoplasm-cell envelope | ADP [cytoplasm] <-> ADP [cell envelope] | several | - | - | -
y003603: H+ transport, cytoplasm-cell envelope | H+ [cytoplasm] <-> H+ [cell envelope] | several | - | - | -
y003604: H2O transport, cytoplasm-cell envelope | H2O [cytoplasm] <-> H2O [cell envelope] | several | - | - | -
y003605: phosphate transport, cytoplasm-cell envelope | phosphate [cytoplasm] <-> phosphate [cell envelope] | several | - | - | -
y003612: icosanoyl-CoA transport, cell envelope-cytoplasm | icosanoyl-CoA [cell envelope] <-> icosanoyl-CoA [cytoplasm] | several | - | - | -
y003521: icosanoyl-CoA transport, cytoplasm-ER membrane | icosanoyl-CoA [cytoplasm] <-> icosanoyl-CoA [endoplasmic reticulum membrane] | several | - | - | -
y003614: tetracosanoyl-CoA transport, cell envelope-cytoplasm | tetracosanoyl-CoA [cell envelope] <-> tetracosanoyl-CoA [cytoplasm] | several | - | - | -
y002063: tetracosanoyl-CoA transport | tetracosanoyl-CoA [cytoplasm] <-> tetracosanoyl-CoA [endoplasmic reticulum] | several | - | - | -
y003523: tetracosanoyl-CoA transport, cytoplasm-ER membrane | tetracosanoyl-CoA [cytoplasm] <-> tetracosanoyl-CoA [endoplasmic reticulum membrane] | several | - | - | -
y002214: fatty-acid--CoA ligase (lignoceric acid), ER membrane | CoA + ATP + lignoceric acid <-> tetracosanoyl-CoA + AMP + diphosphate | endoplasmic reticulum membrane | - | YALI0E16016g | 22345606
y003599: tetracosanoyl-CoA transport, lipid particle-cytoplasm | tetracosanoyl-CoA [lipid particle] <-> tetracosanoyl-CoA [cytoplasm] | several | - | - | -
y003615: hexacosanoyl-CoA transport, cell envelope-cytoplasm | hexacosanoyl-CoA [cell envelope] <-> hexacosanoyl-CoA [cytoplasm] | several | - | - | -
y001833: hexacosanoyl-CoA transport | hexacosanoyl-CoA [cytoplasm] <-> hexacosanoyl-CoA [endoplasmic reticulum] | several | - | - | -
y003524: hexacosanoyl-CoA transport, cytoplasm-ER membrane | hexacosanoyl-CoA [cytoplasm] <-> hexacosanoyl-CoA [endoplasmic reticulum membrane] | several | - | - | -
y002215: fatty-acid--CoA ligase (cerotic acid), ER membrane | CoA + ATP + cerotic acid <-> hexacosanoyl-CoA + AMP + diphosphate | endoplasmic reticulum membrane | - | YALI0E16016g | 22345606
y003600: hexacosanoyl-CoA transport, lipid particle-cytoplasm | hexacosanoyl-CoA [lipid particle] <-> hexacosanoyl-CoA [cytoplasm] | several | - | - | -
y003648: H2O transport, cytoplasm-vacuolar membrane | H2O [cytoplasm] <-> H2O [vacuolar membrane] | several | - | - | -
y003649: phosphate transport, cytoplasm-vacuolar membrane | phosphate [cytoplasm] <-> phosphate [vacuolar membrane] | several | - | - | -
y003650: H+ transport, cytoplasm-vacuolar membrane | H+ [cytoplasm] <-> H+ [vacuolar membrane] | several | - | - | -
y003651: ATP transport, cytoplasm-vacuolar membrane | ATP [cytoplasm] <-> ATP [vacuolar membrane] | several | - | - | -
y003652: ADP transport, cytoplasm-vacuolar membrane | ADP [cytoplasm] <-> ADP [vacuolar membrane] | several | - | - | -
y003653: carbon dioxide transport, cytoplasm-vacuolar membrane | CO2 [cytoplasm] <-> CO2 [vacuolar membrane] | several | - | - | -
y003662: H2O transport, cytoplasm-Golgi membrane | H2O [cytoplasm] <-> H2O [Golgi membrane] | several | - | - | -
y003663: phosphate transport, cytoplasm-Golgi membrane | phosphate [cytoplasm] <-> phosphate [Golgi membrane] | several | - | - | -
y003664: H+ transport, cytoplasm-Golgi membrane | H+ [cytoplasm] <-> H+ [Golgi membrane] | several | - | - | -
y003665: carbon dioxide transport, cytoplasm-Golgi membrane | CO2 [cytoplasm] <-> CO2 [Golgi membrane] | several | - | - | -
y003666: ATP transport, cytoplasm-Golgi membrane | ATP [cytoplasm] <-> ATP [Golgi membrane] | several | - | - | -
y003667: ADP transport, cytoplasm-Golgi membrane | ADP [cytoplasm] <-> ADP [Golgi membrane] | several | - | - | -
y003668: H2O transport, cytoplasm-mitochondrial membrane | H2O [cytoplasm] <-> H2O [mitochondrial membrane] | several | - | - | -
y003669: carbon dioxide transport, cytoplasm-mitochondrial membrane | CO2 [cytoplasm] <-> CO2 [mitochondrial membrane] | several | - | - | -
y003670: palmitoleoyl-CoA transport, cytoplasm-mitochondrial membrane | palmitoleoyl-CoA [cytoplasm] <-> palmitoleoyl-CoA [mitochondrial membrane] | several | - | - | -
y003671: oleoyl-CoA transport, cytoplasm-mitochondrial membrane | oleoyl-CoA [cytoplasm] <-> oleoyl-CoA [mitochondrial membrane] | several | - | - | -
y003680: coenzyme A transport, mitochondrial membrane-cytoplasm | CoA [mitochondrial membrane] <-> CoA [cytoplasm] | several | - | - | -
y003721: ergosteryl palmitoleate transport, ER membrane-lipid particle | ergosteryl palmitoleate [endoplasmic reticulum membrane] <-> ergosteryl palmitoleate [lipid particle] | several | - | - | -
y003722: ergosteryl oleate transport, ER membrane-lipid particle | ergosteryl oleate [endoplasmic reticulum membrane] <-> ergosteryl oleate [lipid particle] | several | - | - | -
y003723: episteryl palmitoleate transport, ER membrane-lipid particle | episteryl palmitoleate [endoplasmic reticulum membrane] <-> episteryl palmitoleate [lipid particle] | several | - | - | -
y003254: episteryl ester hydrolase (16:1), lipid particle | H2O + episteryl palmitoleate -> H+ + palmitoleate + episterol | lipid particle | 3.1.1.13 | YALI0E00528g or YALI0E32035g | 16835446
y003724: episteryl oleate transport, ER membrane-lipid particle | episteryl oleate [endoplasmic reticulum membrane] <-> episteryl oleate [lipid particle] | several | - | - | -
y003255: episteryl ester hydrolase (18:1), lipid particle | H2O + episteryl oleate -> H+ + oleate + episterol | lipid particle | 3.1.1.13 | YALI0E00528g or YALI0E32035g | 16835446
y003725: fecosteryl palmitoleate transport, ER membrane-lipid particle | fecosteryl palmitoleate [endoplasmic reticulum membrane] <-> fecosteryl palmitoleate [lipid particle] | several | - | - | -
y003256: fecosteryl ester hydrolase (16:1), lipid particle | H2O + fecosteryl palmitoleate -> fecosterol + H+ + palmitoleate | lipid particle | 3.1.1.13 | YALI0E00528g or YALI0E32035g | 16835446
y003726: fecosteryl oleate transport, ER membrane-lipid particle | fecosteryl oleate [endoplasmic reticulum membrane] <-> fecosteryl oleate [lipid particle] | several | - | - | -
y003257: fecosteryl ester hydrolase (18:1), lipid particle | H2O + fecosteryl oleate -> fecosterol + H+ + oleate | lipid particle | 3.1.1.13 | YALI0E00528g or YALI0E32035g | 16835446
y003727: lanosteryl palmitoleate transport, ER membrane-lipid particle | lanosteryl palmitoleate [endoplasmic reticulum membrane] <-> lanosteryl palmitoleate [lipid particle] | several | - | - | -
y003258: lanosteryl ester hydrolase (16:1), lipid particle | H2O + lanosteryl palmitoleate -> H+ + palmitoleate + lanosterol | lipid particle | 3.1.1.13 | YALI0E00528g or YALI0E32035g | 16835446
y003728: lanosteryl oleate transport, ER membrane-lipid particle | lanosteryl oleate [endoplasmic reticulum membrane] <-> lanosteryl oleate [lipid particle] | several | - | - | -
y003259: lanosteryl ester hydrolase (18:1), lipid particle | H2O + lanosteryl oleate -> H+ + oleate + lanosterol | lipid particle | 3.1.1.13 | YALI0E00528g or YALI0E32035g | 16835446
y003729: zymosteryl palmitoleate transport, ER membrane-lipid particle | zymosteryl palmitoleate [endoplasmic reticulum membrane] <-> zymosteryl palmitoleate [lipid particle] | several | - | - | -
y003260: zymosteryl ester hydrolase (16:1), lipid particle | H2O + zymosteryl palmitoleate -> H+ + zymosterol + palmitoleate | lipid particle | 3.1.1.13 | YALI0E00528g or YALI0E32035g | 16835446
y003720: zymosterol transport, ER membrane-lipid particle | zymosterol [endoplasmic reticulum membrane] <-> zymosterol [lipid particle] | several | - | - | -
y003730: zymosteryl oleate transport, ER membrane-lipid particle | zymosteryl oleate [endoplasmic reticulum membrane] <-> zymosteryl oleate [lipid particle] | several | - | - | -
y003261: zymosteryl ester hydrolase (18:1), lipid particle | H2O + zymosteryl oleate -> H+ + zymosterol + oleate | lipid particle | 3.1.1.13 | YALI0E00528g or YALI0E32035g | 16835446
y003901: lignoceric acid transport, cell envelope-ER membrane | lignoceric acid [cell envelope] <-> lignoceric acid [endoplasmic reticulum membrane] | several | - | - | -
y003683: lignoceric acid transport, ER membrane-lipid particle | lignoceric acid [endoplasmic reticulum membrane] <-> lignoceric acid [lipid particle] | several | - | - | -
y002217: fatty-acid--CoA ligase (lignoceric acid), lipid particle | CoA + ATP + lignoceric acid <-> diphosphate + AMP + tetracosanoyl-CoA | lipid particle | - | YALI0E16016g | 22345606
y003937: lignoceric acid transport, ER membrane-ER | lignoceric acid [endoplasmic reticulum membrane] <-> lignoceric acid [endoplasmic reticulum] | several | - | - | -
y003902: cerotic acid transport, cell envelope-ER membrane | cerotic acid [cell envelope] <-> cerotic acid [endoplasmic reticulum membrane] | several | - | - | -
y003684: cerotic acid transport, ER membrane-lipid particle | cerotic acid [endoplasmic reticulum membrane] <-> cerotic acid [lipid particle] | several | - | - | -
y002218: fatty-acid--CoA ligase (cerotic acid), lipid particle | CoA + ATP + cerotic acid <-> diphosphate + AMP + hexacosanoyl-CoA | lipid particle | - | YALI0E16016g | 22345606
y003938: cerotic acid transport, ER membrane-ER | cerotic acid [endoplasmic reticulum membrane] <-> cerotic acid [endoplasmic reticulum] | several | - | - | -
y003927: zymosteryl palmitoleate transport, ER membrane-cell envelope | zymosteryl palmitoleate [endoplasmic reticulum membrane] <-> zymosteryl palmitoleate [cell envelope] | several | - | - | -
y003262: zymosteryl ester hydrolase (16:1), cell envelope | H2O + zymosteryl palmitoleate -> H+ + zymosterol + palmitoleate | cell envelope | 3.1.1.13 | YALI0E00528g or YALI0E32035g | 15632184
y002107: zymosterol transport | zymosterol [cell envelope] <-> zymosterol [cytoplasm] | several | - | - | -
y003553: zymosterol transport, cytoplasm-ER membrane | zymosterol [cytoplasm] <-> zymosterol [endoplasmic reticulum membrane] | several | - | - | -
y003928: zymosteryl oleate transport, ER membrane-cell envelope | zymosteryl oleate [endoplasmic reticulum membrane] <-> zymosteryl oleate [cell envelope] | several | - | - | -
y003263: zymosteryl ester hydrolase (18:1), cell envelope | H2O + zymosteryl oleate -> H+ + zymosterol + oleate | cell envelope | 3.1.1.13 | YALI0E00528g or YALI0E32035g | 15632184
y003940: phosphate transport, ER-ER membrane | phosphate [endoplasmic reticulum] -> phosphate [endoplasmic reticulum membrane] | several | - | - | -
y003957: H+ transport, mitochondrion-mitochondrial membrane | H+ [mitochondrion] <-> H+ [mitochondrial membrane] | several | - | - | -
y003959: CMP transport, mitochondrion-mitochondrial membrane | CMP [mitochondrion] <-> CMP [mitochondrial membrane] | several | - | - | -
y003961: phosphate transport, mitochondrion-mitochondrial membrane | phosphate [mitochondrion] <-> phosphate [mitochondrial membrane] | several | - | - | -
y003962: diphosphate transport, mitochondrion-mitochondrial membrane | diphosphate [mitochondrion] <-> diphosphate [mitochondrial membrane] | several | - | - | -
y003987: phosphatidyl-L-serine transport, ER membrane-cytoplasm | phosphatidyl-L-serine [endoplasmic reticulum membrane] <-> phosphatidyl-L-serine [cytoplasm] | several | - | - | -
y003996: phosphatidylcholine transport, ER membrane-cytoplasm | phosphatidylcholine [endoplasmic reticulum membrane] <-> phosphatidylcholine [cytoplasm] | several | - | - | -
y004005: phosphatidylethanolamine transport, ER membrane-cytoplasm | phosphatidylethanolamine [endoplasmic reticulum membrane] <-> phosphatidylethanolamine [cytoplasm] | several | - | - | -
y004038: triglyceride transport, ER membrane-cytoplasm | triglyceride [endoplasmic reticulum membrane] <-> triglyceride [cytoplasm] | several | - | - | -
y102462: lysoPI acyltransferase, ER membrane | acyl-CoA + sn-2-acyl-1-lysophosphatidylinositol <-> CoA + 1-phosphatidyl-1D-myo-inositol | endoplasmic reticulum membrane | 2.3.-.- | YALI0F02937g | 22345606
y102812: lysoPC acyltransferase, mitochondrial membrane | 1-acylglycerophosphocholine + acyl-CoA -> CoA + phosphatidylcholine | mitochondrial membrane | - | - | -
y103216: PI 3,5-P2 phosphatase | H2O + 1-phosphatidyl-1D-myo-inositol 3,5-bisphosphate -> phosphate + 1-phosphatidyl-1D-myo-inositol 3-phosphate | vacuolar membrane | 3.1.3.- | YALI0E33099g and YALI0B22682g | 22345606
y103240: lysoPA phosphatase, cytoplasm | H2O + 1-acyl-sn-glycerol 3-phosphate -> phosphate + 1-monoglyceride | cytoplasm | - | YALI0F26785g | 22345606
y103248: lysoPA phosphatase, Golgi membrane | H2O + 1-acyl-sn-glycerol 3-phosphate -> phosphate + 1-monoglyceride | Golgi membrane | 3.1.3.-, 3.1.3.4 | YALI0B14531g | 22345606
y103340: PA kinase, vacuolar membrane | ATP + phosphatidate <-> ADP + 1,2-diacylglycerol 3-diphosphate | vacuolar membrane | - | - | -
y300010: fatty-acid--CoA ligase (octadecadienoate), ER membrane | CoA + ATP + linoleate <-> AMP + diphosphate + linoleoyl-CoA | endoplasmic reticulum membrane | - | YALI0D17864g | -
y300011: fatty-acid--CoA ligase (octadecadienoate), lipid particle | CoA + ATP + linoleate <-> diphosphate + AMP + linoleoyl-CoA | lipid particle | - | YALI0D17864g | -
y300012: fatty-acid--CoA ligase (octadecadienoate), peroxisome | ATP + CoA + linoleate <-> AMP + diphosphate + linoleoyl-CoA | peroxisome | 6.2.1.3 | YALI0E16016g | -
y300097: Propionate Transporter | -> Propionate | extracellular | - | MFS1 | -
y300083: Propionate Extracellular Transporter | Propionate [extracellular] -> Propionate [cytoplasm] | several | - | MFS1 | -
y300084: Propionate CoA-transferase | Propionate <-> Propionyl-CoA | cytoplasm | - | - | -
y300085: Propionyl-CoA transporter [c] - [m] | Propionyl-CoA [cytoplasm] <-> propionyl-CoA [mitochondrion] | several | - | - | -
y300094: Propionyl-CoA carboxylase | propionyl-CoA + ATP <-> (S)-Methylmalonyl-CoA + ADP | mitochondrion | - | - | -
y300095: Methylmalonyl-CoA epimerase | (S)-Methylmalonyl-CoA <-> (R)-Methylmalonyl-CoA | mitochondrion | - | - | -
y300096: (R)-Methylmalonyl-CoA CoA-carbonylmutase | (R)-Methylmalonyl-CoA <-> succinyl-CoA | mitochondrion | - | - | -
y300086: propanoyl-CoA: electron-transfer flavoprotein 2,3-oxidoreductase | Propionyl-CoA + oxygen <-> Propenoyl-CoA + hydrogen peroxide | cytoplasm | - | P06149.3 | -
y300087: 3-hydroxypropionyl-CoA hydrolyase | Propenoyl-CoA <-> 3-hydroxypropionyl-CoA + H2O | cytoplasm | - | - | -
y300088: 3-hydroxypropionate:CoA ligase (AMP-forming) | 3-hydroxypropionyl-CoA + diphosphate + AMP <-> 3-Hydroxypropanoate + CoA + ATP | cytoplasm | - | - | -
y300089: 3-hydroxypropanoate:NAD+ oxidoreductase | 3-Hydroxypropanoate + NAD <-> 3-oxopropanoate + NADH + H+ | cytoplasm | - | - | -
y300090: 3-Oxopropanoate:NAD+ oxidoreductase (decarboxylating, CoA-acetylating) | 3-oxopropanoate + NAD + CoA <-> NADH + H+ + acetyl-CoA + CO2 | cytoplasm | - | - | -
y001637: acetyl-CoA transport | acetyl-CoA [cytoplasm] <-> acetyl-CoA [nucleus] | several | - | - | -
y103232: DGPP phosphatase | H2O + 1,2-diacylglycerol 3-diphosphate -> H+ + phosphate + phosphatidate | Golgi membrane | 3.1.3.-, 3.1.3.4 | YALI0B14531g | 22345606
y103332: PA kinase, Golgi membrane | ATP + phosphatidate <-> ADP + 1,2-diacylglycerol 3-diphosphate | Golgi membrane | - | - | -